One subsystem of 1123523.3 (emmamglass/PATHGENN), a genome-scale metabolic model of Staphylococcus aureus subsp. aureus 11819-97: 8 reactions and 10 genes.
The model file names no subsystems; reactions are grouped by the subsystem or pathway that their identifiers have in BiGG, VMH, KEGG or MetaCyc, so a group may be only a fragment of its pathway.
Gene identifiers with a prefix, such as pyg:AWM70_15485, appear to be sequence matches in KEGG and can belong to other species.

1. 4-Carboxymethylbut-3-en-4-olide enol-lactonohydrolase, EC 3.1.1.24
   3-oxoadipate-enol-lactone + H2O <=> 3-Oxoadipate + H+  (cytosol)
   Genes: pyg:AWM70_15485 or sscu:CEP64_11260 or pgq:FK545_10920

2. 2,3-dihydroxybenzenesulfonate 2,3-dioxygenase, EC 1.13.11.2
   3-Sulfocatechol + H2O + O2 => 2-Hydroxymuconate + 2 H+ + Sulfite  (cytosol)
   Genes: sam:MW1077 or suz:MS7_2528

3. 4-oxalocrotonate tautomerase, EC 5.3.2.-, 5.3.2.6
   2-Hydroxymuconate <=> 4-Oxalocrotonate  (cytosol)
   Genes: sau:SAS044

4. 3-hydroxypimeloyl-CoA:NAD+ oxidoreductase, EC 1.1.1.259
   3-Hydroxypimelyl-CoA + NAD <=> 3-Ketopimelyl-CoA + NADH + H+  (cytosol)
   Genes: suz:MS7_0218

5. dicarboxylate 3oxoacyl-coa thiolase (c7:0), EC 2.3.1.-
   CoA + 3-Ketopimelyl-CoA <=> Glutaryl-CoA + Acetyl-CoA  (cytosol)
   Genes: sau:SA0223

6. 2,3-Dihydroxybenzoate carboxy-lyase, EC 4.1.1.46
   2,3-Dihydroxybenzoate + H+ => CO2 + Catechol  (cytosol)
   Genes: psin:CAK95_14285

7. Catechol:oxygen 2,3-oxidoreductase(decyclizing), EC 1.13.11.2
   Catechol + O2 => 2-Hydroxymuconic semialdehyde + H+  (cytosol)
   Genes: sam:MW1077 or suz:MS7_2528

8. 2-Hydroxy-4-oxobutane-1,2,4-tricarboxylate 2,3-hydro-lyase, EC 4.2.1.83
   4-Carboxy-4-hydroxy-2-oxoadipate <=> 4-Oxalomesaconate + H2O  (cytosol)
   Genes: mse:Msed_1056

Genes: pyg:AWM70_15485, sscu:CEP64_11260, pgq:FK545_10920, sam:MW1077, suz:MS7_2528, suz:MS7_0218, psin:CAK95_14285, sau:SA0223, mse:Msed_1056, sau:SAS044

Subsystem: Benzoate degradation